Reactions with no subsystem in Escherichia coli str. K-12 substr. MG1655
Subsystem of NGalacModel (HelgeMonsson/MasterThesis), a genome-scale metabolic model of Escherichia coli str. K-12 substr. MG1655. It holds 15 reactions and 14 genes.

reaction | equation | compartment | EC | gene rule | PMID
DsbC:glutathione thiotransferase | Protein disulfide isomerase II (oxidized) + 2 Reduced glutathione -> Protein disulfide isomerase II (reduced) + Oxidized glutathione | periplasm | - | dsbC [b2893] | -
DsbD reductase | Fused thiol:disulfide interchange protein (oxidized) + Reduced thioredoxin -> Fused thiol:disulfide interchange protein (reduced) + Oxidized thioredoxin | cytosol | - | (trxC [b2582] and dsbD [b4136]) or (trxA [b3781] and dsbD [b4136]) | -
DsbG:glutathione thiotransferase | Periplasmic disulfide isomerase/thiol-disulphide oxidase (oxidized) + 2 Reduced glutathione -> Periplasmic disulfide isomerase/thiol-disulphide oxidase (reduced) + Oxidized glutathione | periplasm | - | dsbG [b0604] | -
Glutaredoxin reductase | Glutaredoxin (oxidized) + 2 Reduced glutathione -> Glutaredoxin (reduced) + Oxidized glutathione | cytosol | 1.8.4.2 | grxB [b1064] or grxC [b3610] or grxD [b1654] or grxA [b0849] | -
NADH peroxidase | Hydrogen peroxide + H+ + NADH -> 2 H2O + NAD+ | cytosol | 1.11.1.1 | ahpF [b0606] and ahpC [b0605] | -
Phosphonate hydrogenase (periplasm) | H2O + Phosphonate -> Hydrogen + Phosphate | periplasm | - | phoA [b0383] | -
Superoxide dismutase | 2 H+ + 2 Superoxide anion -> Hydrogen peroxide + O2 | periplasm | 1.15.1.1 | sodC [b1646] | -
Tellurite methyltransferase | S-Adenosyl-L-methionine + Tellurite -> S-Adenosyl-L-homocysteine + Methanetelluronate | cytosol | - | tehB [b1430] | -
ForFixingMetaboliteIssue | -> BM_RNA + BM_DNA + BM_Protein + BM_Lipid + BM_CellWall + BM_Cofactor + BM_Inorganic | cytosol | - | - | - Closed in the default model.
New Biomass Reaction Rebuilt | 0.23451 BM_RNA + 0.209461 BM_DNA + 1.61933 BM_Protein + 0.0692425 BM_Lipid + 0.0621491 BM_CellWall + 0.00345248 BM_Cofactor + 0.00982506 BM_Inorganic + 75.3772 ATP + 70.0288 H2O -> 75.3772 ADP + 75.3772 H+ + 75.3732 Phosphate | cytosol | - | - | -
Sum of RNA components of biomass going into the biomass reaction | 0.809982 ATP + 0.617938 CTP + 0.995565 GTP + 0.666981 UTP -> 3.09047 Diphosphate + BM_RNA | cytosol | - | - | -
Sum of DNA components of biomass going into the biomass reaction | 0.798848 DATP + 0.824829 DCTP + 0.824829 DGTP + 0.798848 DTTP -> 3.24736 Diphosphate + BM_DNA | cytosol | - | - | -
Sum of Protein components of biomass going into the biomass reaction | 0.760182 L-Alanine + 0.437727 L-Arginine + 0.356725 L-Asparagine + 0.356725 L-Aspartate + 0.135525 L-Cysteine + 0.389437 L-Glutamine + 0.389437 L-Glutamate + 0.906612 Glycine + 0.140198 L-Histidine + 0.429939 L-Isoleucine + 0.666718 L-Leucine + 0.507826 L-Lysine + 0.227432 L-Methionine + 0.274164 L-Phenylalanine + 0.327128 L-Proline + 0.31934 L-Serine + 0.375418 L-Threonine + 0.084119 L-Tryptophan + 0.204065 L-Tyrosine + 0.626216 L-Valine -> BM_Protein | cytosol | - | - | -
Sum of Cofactor components of biomass going into the biomass reaction | 0.0645912 10-Formyltetrahydrofolate + 0.00753081 [2Fe-2S] iron-sulfur cluster + 0.0645912 2-Octaprenyl-6-hydroxyphenol + 0.0753081 [4Fe-4S] iron-sulfur cluster + 0.0645912 S-Adenosyl-L-methionine + 0.000579293 Biotin + 0.166836 CoA + 0.0645912 FAD + 0.0645912 5,10-Methylenetetrahydrofolate + 0.530343 NAD+ + 0.129472 NADP+ + 0.0645912 Protoheme + 0.0645912 Pyridoxal 5'-phosphate + 0.0645912 Riboflavin + 0.0645912 Siroheme + 0.0283854 Succinyl-CoA + 0.0645912 5,6,7,8-Tetrahydrofolate + 0.0645912 Thiamine diphosphate -> BM_Cofactor | cytosol | - | - | -
Sum of Inorganic components of biomass going into the biomass reaction | 0.529768 Calcium + 0.529768 Chloride + 0.00254451 Co2+ + 0.0721624 Copper + 0.683456 Fe2+ + 0.794702 Fe3+ + 19.8668 Potassium + 0.882946 Magnesium + 0.0703303 Manganese + 0.000712464 Molybdate + 1.32447 Ammonium + 0.0328751 Nickel + 0.441524 Sulfate + 0.0347072 Zinc -> BM_Inorganic | cytosol | - | - | -